SRR9275248.asm1 (Gibbons-Lab/2021_microbiome_course_data): Oxidative Phosphorylation
Organism: an organism or community that the file does not name
11 reactions and 18 genes.
The model file names no subsystems; reactions are grouped by the subsystem or pathway that their identifiers have in BiGG, VMH, KEGG or MetaCyc, so a group may be only a fragment of its pathway.

- ADP [cytosol] + 4 H+ [periplasm] + Phosphate [cytosol] ⇌ ATP [cytosol] + H2O [cytosol] + 3 H+ [cytosol]. ATP synthase (four protons for one ATP) (periplasm) (EC 3.6.3.14), encoded by (k141_31_284 and k141_31_286 and k141_31_291) or (k141_31_285 and k141_31_286 and k141_31_291) or (k141_31_284 and k141_31_285 and k141_31_286 and k141_31_291). MetaNetX MNXR96136.
- ATP [cytosol] + Calcium [extracellular space] + H2O [cytosol] → ADP [cytosol] + Calcium [cytosol] + H+ [cytosol] + Phosphate [cytosol]. Calcium transport via ABC system (EC 3.6.3.8), encoded by k141_23_7 or k141_29_40. Rhea 18105, 18106; MetaNetX MNXR96434.
- 2 H+ [cytosol] + Menaquinol 8 [cytosol] + 0.5 O2 [cytosol] → H2O [cytosol] + 2 H+ [periplasm] + Menaquinone 8 [cytosol]. Cytochrome oxidase bd (menaquinol-8: 2 protons) (periplasm), encoded by k141_6_42. MetaNetX MNXR97032.
- NAD+ + NADPH → NADH + NADP+ in the cytosol. NAD transhydrogenase (EC 1.6.1.1, 1.6.1.2, 1.6.1.3), encoded by k141_31_155 or k141_35_23 or (k141_35_21 and k141_35_23) or (k141_35_21 and k141_35_22 and k141_35_23). Rhea 11692, 11693; KEGG R00112; MetaNetX MNXR101898.
- ATP + Phosphate → ADP + Diphosphate in the cytosol. Polyphosphate kinase, encoded by k141_28_111 or k141_30_55.
- ATP + Diphosphate → ADP + Inorganic triphosphate in the cytosol. Polyphosphate kinase, encoded by k141_28_111 or k141_30_55.
- FADH2 + Ubiquinone-8 → FAD + Ubiquinol-8 in the cytosol. Succinate dehyrdogenase, encoded by k141_11_4 and k141_11_9. MetaNetX MNXR104630.
- Ubiquinone-8 + Succinate → Fumarate + Ubiquinol-8 in the cytosol. Succinate dehydrogenase (irreversible), encoded by k141_11_9 or (k141_11_4 and k141_11_9). Rhea 29187, 29188; MetaNetX MNXR99641.
- Ubiquinol-8 [cytosol] + Tetrathionate [periplasm] → 2 H+ [periplasm] + Ubiquinone-8 [cytosol] + 2 Thiosulfate [periplasm]. Tetrathionate Dehydrogenase ubiquinone 8  periplasm, no gene assigned. MetaNetX MNXR104781.
- 2 H+ [periplasm] + NADH [cytosol] + NADP+ [cytosol] → 2 H+ [cytosol] + NAD+ [cytosol] + NADPH [cytosol]. NAD(P) transhydrogenase (periplasm) (EC 1.6.1.1), encoded by k141_35_21 and k141_35_23. MetaNetX MNXR104805.
- H+ + NADPH + Oxidized thioredoxin → NADP+ + Reduced thioredoxin in the cytosol. Thioredoxin reductase (NADPH) (EC 1.6.4.5, 1.8.1.9), encoded by k141_23_28 or k141_23_71 or k141_3_2 or (k141_23_28 and k141_3_2). KEGG R02016; MetaNetX MNXR104766.

Genes: k141_31_284, k141_31_286, k141_31_291, k141_31_285, k141_23_7, k141_29_40, k141_6_42, k141_31_155, k141_35_23, k141_35_21, k141_35_22, k141_28_111, k141_30_55, k141_11_4, k141_11_9, k141_23_28, k141_23_71, k141_3_2